Path2Models BMID000000142054: Glycosaminoglycan degradation
Organism: Lactobacillus casei (strain LC2W)
2 reactions and 1 gene.
The model assigns no subsystems; reactions are grouped by the KEGG pathway of their KEGG reaction, so a group may be only a fragment of its pathway. Arrows are two-way because the pipeline did not curate directions.

1. R07809_c, EC 3.2.1.52
   H2O + MNXM9280 <=> N-acetyl-D-galactosamine + MNXM9325  (intracellular)
   Genes: LC2W_0275

2. R07810_c, EC 3.2.1.52
   H2O + MNXM7904 <=> N-acetyl-D-galactosamine + MNXM9325  (intracellular)
   Genes: LC2W_0275